One subsystem of mcadre_results (LewisLabUCSD/iCHO3K), a genome-scale metabolic model of Homo sapiens: 17 reactions and 4 genes.

1. Beta oxidation of long chain fatty acid
   3 CoA + 3 H2O + 3 NAD+ + nervonyl coenzyme A + 3 O2 -> 3 Acetyl-CoA + 3 Hydrogen peroxide + 3 H+ + 3 NADH + Octadecenoyl-CoA (n-C18:1CoA)  (peroxisome)
   Genes: (HSD17B4 and ACAA1 and ACOX1) or (ACOX1 and ACAA1 and EHHADH) or (ACOX1 and HSD17B4 and ACAA1) or (ACAA1 and ACOX1 and EHHADH)

2. Beta oxidation of long chain fatty acid
   CoA + H2O + NAD+ + O2 + tetracosatetraenoyl coenzyme A -> Acetyl-CoA + adrenyl coenzyme A + Hydrogen peroxide + H+ + NADH  (peroxisome)
   Genes: (ACOX1 and HSD17B4 and ACAA1) or (ACOX1 and ACAA1 and EHHADH) or (ACAA1 and ACOX1 and EHHADH) or (HSD17B4 and ACAA1 and ACOX1)

3. Beta oxidation of long chain fatty acid
   adrenyl coenzyme A + CoA + H2O + NAD+ + O2 -> Acetyl-CoA + C20:4-CoA + Hydrogen peroxide + H+ + NADH  (peroxisome)
   Genes: (HSD17B4 and ACAA1 and ACOX1) or (ACOX1 and ACAA1 and EHHADH) or (ACAA1 and ACOX1 and EHHADH) or (ACOX1 and HSD17B4 and ACAA1)

4. Beta oxidation of long chain fatty acid
   CoA + H2O + NAD+ + O2 + tetracosapentaenoyl coenzyme A, n-3 -> Acetyl-CoA + clupanodonyl CoA + Hydrogen peroxide + H+ + NADH  (peroxisome)
   Genes: (HSD17B4 and ACAA1 and ACOX1) or (ACAA1 and ACOX1 and EHHADH) or (ACOX1 and ACAA1 and EHHADH) or (ACOX1 and HSD17B4 and ACAA1)

5. Beta oxidation of long chain fatty acid
   CoA + H2O + NAD+ + O2 + tetracosapentaenoyl coenzyme A, n-6 -> Acetyl-CoA + docosa-4,7,10,13,16-pentaenoyl coenzyme A + Hydrogen peroxide + H+ + NADH  (peroxisome)
   Genes: (HSD17B4 and ACAA1 and ACOX1) or (ACOX1 and HSD17B4 and ACAA1) or (ACAA1 and ACOX1 and EHHADH) or (ACOX1 and ACAA1 and EHHADH)

6. Beta oxidation of long chain fatty acid
   2 CoA + docosa-4,7,10,13,16-pentaenoyl coenzyme A + 2 H2O + 2 NAD+ -> 2 Acetyl-CoA + 2 H+ + gamma-linolenoyl-CoA + 2 NADH  (peroxisome)
   Genes: (HSD17B4 and ACAA1 and ACOX1) or (ACOX1 and ACAA1 and EHHADH) or (ACOX1 and HSD17B4 and ACAA1) or (ACAA1 and ACOX1 and EHHADH)

7. Beta oxidation of long chain fatty acid
   5 CoA + 5 H2O + gamma-linolenoyl-CoA + 5 NAD+ + 2 O2 -> 5 Acetyl-CoA + 2 Hydrogen peroxide + 5 H+ + 5 NADH + Octanoyl-CoA (n-C8:0CoA)  (peroxisome)
   Genes: (HSD17B4 and ACAA1 and ACOX1) or (ACAA1 and ACOX1 and EHHADH) or (ACOX1 and HSD17B4 and ACAA1) or (ACOX1 and ACAA1 and EHHADH)

8. Beta oxidation of long chain fatty acid
   CoA + docosa-4,7,10,13,16-pentaenoyl coenzyme A + H2O + NAD+ + O2 -> Acetyl-CoA + Hydrogen peroxide + H+ + NADH + timnodonyl coenzyme A  (peroxisome)
   Genes: (ACOX1 and HSD17B4 and ACAA1) or (ACAA1 and ACOX1 and EHHADH) or (ACOX1 and ACAA1 and EHHADH) or (HSD17B4 and ACAA1 and ACOX1)

9. Beta oxidation of long chain fatty acid
   CoA + H2O + NAD+ + timnodonyl coenzyme A -> Acetyl-CoA + H+ + NADH + stearidonyl coenzyme A  (peroxisome)
   Genes: (ACAA1 and ACOX1 and EHHADH) or (ACOX1 and HSD17B4 and ACAA1) or (ACOX1 and ACAA1 and EHHADH) or (HSD17B4 and ACAA1 and ACOX1)

10. Beta oxidation of long chain fatty acid
   5 CoA + 5 H2O + 5 NAD+ + O2 + stearidonyl coenzyme A -> 5 Acetyl-CoA + Hydrogen peroxide + 5 H+ + 5 NADH + Octanoyl-CoA (n-C8:0CoA)  (peroxisome)
   Genes: (ACOX1 and HSD17B4 and ACAA1) or (ACAA1 and ACOX1 and EHHADH) or (ACOX1 and ACAA1 and EHHADH) or (HSD17B4 and ACAA1 and ACOX1)

11. Beta oxidation of long chain fatty acid
   CoA + H2O + NAD+ + O2 + tetracosahexaenoyl coenzyme A -> Acetyl-CoA + cervonyl coenzyme A + Hydrogen peroxide + H+ + NADH  (peroxisome)
   Genes: (HSD17B4 and ACAA1 and ACOX1) or (ACOX1 and HSD17B4 and ACAA1) or (ACAA1 and ACOX1 and EHHADH) or (ACOX1 and ACAA1 and EHHADH)

12. Beta oxidation of long chain fatty acid
   cervonyl coenzyme A + CoA + H2O + NAD+ -> Acetyl-CoA + H+ + NADH + timnodonyl coenzyme A  (peroxisome)
   Genes: (HSD17B4 and ACAA1 and ACOX1) or (ACOX1 and HSD17B4 and ACAA1) or (ACAA1 and ACOX1 and EHHADH) or (ACOX1 and ACAA1 and EHHADH)

13. Beta oxidation of long chain fatty acid
   CoA + H2O + Hexacosanoyl-CoA (n-C26:0CoA) + NAD+ + O2 -> Acetyl-CoA + Hydrogen peroxide + H+ + lignocericyl coenzyme A + NADH  (peroxisome)
   Genes: (HSD17B4 and ACAA1 and ACOX1) or (ACOX1 and ACAA1 and EHHADH) or (ACOX1 and HSD17B4 and ACAA1) or (ACAA1 and ACOX1 and EHHADH)

14. Beta oxidation of long chain fatty acid
   2 CoA + 2 H2O + lignocericyl coenzyme A + 2 NAD+ + 2 O2 -> 2 Acetyl-CoA + arachidyl coenzyme A + 2 Hydrogen peroxide + 2 H+ + 2 NADH  (peroxisome)
   Genes: (ACOX1 and HSD17B4 and ACAA1) or (ACAA1 and ACOX1 and EHHADH) or (ACOX1 and ACAA1 and EHHADH) or (HSD17B4 and ACAA1 and ACOX1)

15. Beta oxidation of long chain fatty acid
   arachidyl coenzyme A + CoA + H2O + NAD+ + O2 -> Acetyl-CoA + Hydrogen peroxide + H+ + NADH + Stearoyl-CoA (n-C18:0CoA)  (peroxisome)
   Genes: (HSD17B4 and ACAA1 and ACOX1) or (ACOX1 and ACAA1 and EHHADH) or (ACOX1 and HSD17B4 and ACAA1) or (ACAA1 and ACOX1 and EHHADH)

16. Beta oxidation of long chain fatty acid
   CoA + H2O + NAD+ + O2 + Stearoyl-CoA (n-C18:0CoA) -> Acetyl-CoA + Hydrogen peroxide + H+ + NADH + Palmitoyl-CoA (n-C16:0CoA)  (peroxisome)
   Genes: (ACOX1 and HSD17B4 and ACAA1) or (ACOX1 and ACAA1 and EHHADH) or (ACAA1 and ACOX1 and EHHADH) or (HSD17B4 and ACAA1 and ACOX1)

17. Beta oxidation of long chain fatty acid
   4 CoA + 4 H2O + 4 NAD+ + 4 O2 + Palmitoyl-CoA (n-C16:0CoA) -> 4 Acetyl-CoA + 4 Hydrogen peroxide + 4 H+ + 4 NADH + Octanoyl-CoA (n-C8:0CoA)  (peroxisome)
   Genes: (ACOX1 and HSD17B4 and ACAA1) or (ACOX1 and ACAA1 and EHHADH) or (ACAA1 and ACOX1 and EHHADH) or (HSD17B4 and ACAA1 and ACOX1)

Genes: ACOX1, HSD17B4, ACAA1, EHHADH

Subsystem: Fatty acid oxidation, peroxisome